AGORA2 Bacillus cereus BAG3O 2: genome-scale metabolic model of Bacillus cereus BAG3O 2 (version 2.01)
AGORA2 reconstructs the metabolism of human-associated microbes: drafts from KBase/ModelSEED refined with the DEMETER pipeline (Heinken et al. 2023, PMID 36658342).

The model has 2005 reactions, 1858 metabolites and 1832 genes. Metabolites by compartment: cytosol 1670, extracellular space 188.

Subsystems (reactions, genes):
- Exchange/demand reaction: 207, 135
- Glycerophospholipid metabolism: 203, 93
- Transport, extracellular: 194, 240
- Fatty acid synthesis: 127, 38
- Cell wall biosynthesis: 80, 65
- Nucleotide interconversion: 76, 80
- Arginine and proline metabolism: 48, 82
- Valine, leucine, and isoleucine metabolism: 46, 62
- Xenobiotics metabolism: 42, 57
- Methionine and cysteine metabolism: 38, 77
- Glycolysis/gluconeogenesis: 36, 63
- Flavonoid, isoflavonoid, and polyphenol metabolism: 35, 24
- Reactions with no subsystem: 30, 78
- Folate metabolism: 29, 42
- Ubiquinone and other terpenoid-quinone biosynthesis: 26, 17
- Citric acid cycle: 25, 29
- Pyruvate metabolism: 24, 52
- Starch and sucrose metabolism: 24, 22
- Pentose phosphate pathway: 23, 40
- Glycine, serine, alanine, and threonine metabolism: 22, 39
- Pyrimidine catabolism: 21, 32
- Miscellaneous: 21, 54
- Pyrimidine synthesis: 21, 22
- Biotin metabolism: 20, 14
- Histidine metabolism: 20, 35
- Tryptophan metabolism: 20, 45
- Peptide metabolism: 19, 10
- NAD metabolism: 18, 30
- Terpenoid backbone biosynthesis: 18, 21
- Lysine metabolism: 17, 35
- Phenylalanine metabolism: 17, 35
- Propanoate metabolism: 16, 45
- Glutamate metabolism: 16, 27
- Thiamine metabolism: 16, 24
- Alanine and aspartate metabolism: 16, 36
- Fatty acid oxidation: 15, 30
- Fructose and mannose metabolism: 15, 31
- Purine catabolism: 14, 32
- Glyoxylate and dicarboxylate metabolism: 13, 23
- Butanoate metabolism: 13, 26
- Vitamin B12 metabolism: 13, 11
- Aminosugar metabolism: 13, 31
- Vitamin B2 metabolism: 13, 20
- CoA synthesis: 12, 15
- Pentose and glucuronate interconversions: 12, 26
- Sulfur metabolism: 12, 28
- Tyrosine metabolism: 11, 39
- Purine synthesis: 11, 12
- Urea cycle: 10, 18
- Heme synthesis: 10, 16
- Beta-alanine metabolism: 9, 22
- Glutathione metabolism: 9, 15
- Aminobenzoate degradation: 8, 19
- Drug metabolism: 8, 9
- Vitamin B6 metabolism: 7, 10
- Nucleotide sugar metabolism: 7, 21
- Galactose metabolism: 7, 19
- Sphingolipid metabolism: 6, 9
- Plant polysaccharide degradation: 5, 4
- N-glycan degradation: 5, 4
- Ascorbate and aldarate metabolism: 5, 13
- Tetrahydrobiopterin metabolism: 5, 8
- Cholesterol metabolism: 5, 8
- O-glycan degradation: 5, 2
- Unassigned: 5, 9
- Caffeine metabolism: 4, 2
- Steroid metabolism: 4, 5
- Nucleotide salvage pathway: 4, 7
- Phenylpropanoid biosynthesis: 4, 2
- Squalene and cholesterol synthesis: 4, 8
- Methane metabolism: 4, 4
- Vitamin A metabolism: 4, 11
- Selenoamino acid metabolism: 4, 18
- Inositol phosphate metabolism: 4, 2
- Benzoate degradation: 3, 3
- Zeatin biosynthesis: 3, 3
- Fluorobenzoate degradation: 3, 1
- Biosynthesis of 12-, 14- and 16-membered macrolides: 3, 2
- Bile acid metabolism: 3, 32
- Geraniol degradation: 3, 8
- Lipopolysaccharide biosynthesis: 3, 6
- Nitrogen metabolism: 3, 3
- Bile acid synthesis: 3, 11
- Fatty acid biosynthesis: 3, 2
- Isoquinoline alkaloid biosynthesis: 3, 4
- ROS detoxification: 3, 22
- D-Arginine and D-ornithine metabolism: 2, 2
- Toluene degradation: 2, 3
- Carbon fixation pathways in prokaryotes: 2, 7
- Tropane, piperidine and pyridine alkaloid biosynthesis: 2, 2
- Atrazine degradation: 2, 4
- Oxidative phosphorylation: 2, 6
- tRNA Charging: 2, 3
- Biosynthesis of siderophore group nonribosomal peptides: 2, 14
- Taurine and hypotaurine metabolism: 2, 6
- Histone phosphorylation: 2, 6
- Limonene and pinene degradation: 2, 4
- Naphthalene degradation: 2, 4
- Others: 2, 4
- Glycine, serine and threonine metabolism: 1, 1
- Phosphonate and phosphinate metabolism: 1, 1
- Indole alkaloid biosynthesis: 1, 2
- C5-branched dibasic acid metabolism: 1, 1
- Nicotine degradation: 1, 1
- Glycosphingolipid metabolism: 1, 2
- Arachidonic acid metabolism: 1, 1
- Ubiquinone synthesis: 1, 1
- Primary amine metabolism: 1, 4
- Cyanoamino acid metabolism: 1, 4
- Aminophosphonate metabolism: 1, 2
- Lipoate metabolism: 1, 1
- Carbon fixation in photosynthetic organisms: 1, 1